Terpenoid backbone biosynthesis in Ligilactobacillus salivarius
Subsystem of 1624.699 (emmamglass/ProbioticsAndWomensHealth), a genome-scale metabolic model of Ligilactobacillus salivarius. It holds 13 reactions and 10 genes.
The model file names no subsystems; reactions are grouped by the subsystem or pathway that their identifiers have in BiGG, VMH, KEGG or MetaCyc, so a group may be only a fragment of its pathway.
Gene identifiers with a prefix, such as lsl:LSL_0224, appear to be sequence matches in KEGG and can belong to other species.

1. Hydroxymethylglutaryl-Coa Reductase, EC 1.1.1.88
   CoA + Mevalonic acid + 2 NAD <-> HMG-CoA + 2 NADH + 2 H+  (cytosol)
   Genes: lsl:LSL_0224

2. Atp:(R)-5-Phosphomevalonate Phosphotransferase, EC 2.7.4.2
   5-phosphomevalonate + ATP + H+ <-> ADP + 5-diphosphomevalonate  (cytosol)
   Genes: lsl:LSL_0683

3. Atp:(R)-5-Diphosphomevalonate Carboxy-Lyase (Adding Atp; Isopentenyl-Diphosphate-Forming), EC 4.1.1.33
   5-diphosphomevalonate + ATP -> Isopentenyldiphosphate + ADP + Phosphate + CO2  (cytosol)
   Genes: lsl:LSL_0684

4. (2E,6E)-farnesyl diphosphate synthase, EC 2.5.1.10
   Isopentenyldiphosphate + Geranyldiphosphate -> Farnesyldiphosphate + PPi + H+  (cytosol)
   Genes: lsi:HN6_00487

5. Trans,Trans-Farnesyl-Diphosphate:Isopentenyl-Diphosphate Farnesyltranstransferase, EC 2.5.1.29
   Isopentenyldiphosphate + Farnesyldiphosphate -> Geranylgeranyl diphosphate + PPi + H+  (cytosol)
   Genes: lsi:HN6_00487

6. Heppp Synthase, EC 2.5.1.30
   4 Isopentenyldiphosphate + Farnesyldiphosphate -> all-trans-Heptaprenyl diphosphate + 4 PPi + 4 H+  (cytosol)
   Genes: lsi:HN6_00849

7. (2E,6E)-farnesyl diphosphate synthetase, EC 2.5.1.1
   DMAPP + Isopentenyldiphosphate -> PPi + H+ + Geranyldiphosphate  (cytosol)
   Genes: lsi:HN6_00487

8. Isopentenylpyrophosphate Isomerase, EC 5.3.3.2
   Isopentenyldiphosphate <-> DMAPP  (cytosol)
   Genes: lsl:LSL_0682

9. Di-Trans,Poly-Cis-Decaprenyl-Diphosphate:Isopentenyl-Diphosphate, EC 2.5.1.31
   trans,trans,cis-Geranylgeranyl diphosphate + 7 Isopentenyldiphosphate -> 7 PPi + 7 H+ + Bactoprenyl diphosphate  (cytosol)
   Genes: lsi:HN6_00504

10. (E)-4-hydroxy-3-methylbut-2-en-1-yl-diphosphate:oxidized ferredoxin, EC 1.17.7.1
   2-C-methyl-D-erythritol2-4-cyclodiphosphate + 2 H+ + 2 Reducedferredoxin <-> H2O + 1-Hydroxy-2-methyl-2-butenyl 4-diphosphate + 2 Oxidizedferredoxin  (cytosol)
   Genes: azz:DEW08_08080

11. (E)-4-hydroxy-3-methylbut-2-en-1-yl diphosphate reductase, EC 1.17.1.2
   1-Hydroxy-2-methyl-2-butenyl 4-diphosphate + NADH + H+ -> H2O + NAD + DMAPP  (cytosol)
   Genes: sth:STH1670

12. (E)-4-hydroxy-3-methylbut-2-en-1-yl diphosphate reductase, EC 1.17.1.2
   NADPH + H+ + 1-Hydroxy-2-methyl-2-butenyl 4-diphosphate -> H2O + NADP + Isopentenyldiphosphate  (cytosol)
   Genes: sth:STH1670

13. Cdp-Me Kinase, EC 2.7.1.148
   4--cytidine5-diphospho-2-C-methyl-D-erythritol + ATP <-> 2-phospho-4--cytidine5-diphospho-2-C-methyl-D-erythritol + ADP + H+  (cytosol)
   Genes: lsl:LSL_0234